One subsystem of AGORA2 Barnesiella intestinihominis YIT 11860, a genome-scale metabolic model of Barnesiella intestinihominis YIT 11860, version 2.01: 16 reactions and 7 genes.

1. Hydroxybenzoate octaprenyltransferase, EC 2.5.1.39
   4-hydroxybenzoate + all-trans-Octaprenyl diphosphate -> 3-Octaprenyl-4-hydroxybenzoate + Diphosphate  (cytosol)

2. Octaprenyl-hydroxybenzoate decarboxylase, EC 4.1.1.-
   3-Octaprenyl-4-hydroxybenzoate + H+ -> 2-Octaprenylphenol + CO2  (cytosol)

3. 2-Octaprenylphenol hydroxylase (anaerobic)
   2-Octaprenylphenol + 2 ATP + 3 H2O + NAD+ -> 2-Octaprenyl-6-hydroxyphenol + 2 ADP + 3 H+ + NADH + 2 phosphate  (cytosol)

4. 2-octaprenyl-6-hydroxyphenol methylase, EC 2.1.1.222, 2.1.1.64
   2-Octaprenyl-6-hydroxyphenol + S-Adenosyl-L-methionine -> 2-Octaprenyl-6-methoxyphenol + S-Adenosyl-L-homocysteine + H+  (cytosol)

5. 2-octaprenyl-6-methoxyphenol hydroxylase (anaerobic), EC 1.14.13.-
   2-Octaprenyl-6-methoxyphenol + 2 ATP + 3 H2O + NAD+ -> 2-Octaprenyl-6-methoxy-1,4-benzoquinol + 2 ADP + 3 H+ + NADH + 2 phosphate  (cytosol)

6. 2-Octaprenyl-6-methoxy-benzoquinol methylase, EC 2.1.1.201
   2-Octaprenyl-6-methoxy-1,4-benzoquinol + S-Adenosyl-L-methionine -> 2-Octaprenyl-3-methyl-6-methoxy- 1,4-benzoquinol + S-Adenosyl-L-homocysteine + H+  (cytosol)

7. 2-Octaprenyl-3-methyl-6-methoxy-1,4-benzoquinol hydroxylase (anaerobic), EC 1.14.13.-
   2-Octaprenyl-3-methyl-6-methoxy- 1,4-benzoquinol + 2 ATP + 3 H2O + NAD+ -> 2-Octaprenyl-3-methyl-5-hydroxy-6-methoxy-1,4-benzoquinol + 2 ADP + 3 H+ + NADH + 2 phosphate  (cytosol)

8. 3-Dimethylubiquinonol 3-methyltransferase, EC 2.1.1.64
   2-Octaprenyl-3-methyl-5-hydroxy-6-methoxy-1,4-benzoquinol + S-Adenosyl-L-methionine -> S-Adenosyl-L-homocysteine + H+ + Ubiquinol-8  (cytosol)

9. S-adenosylmethione:2-demthylmenaquinone methyltransferase (menaquinone 8)
   2-Demethylmenaquinone 8 + S-Adenosyl-L-methionine <-> S-Adenosyl-L-homocysteine + H+ + Menaquinone 8  (cytosol)
   Genes: 742726.3.755.peg

10. 2-succinyl-5-enolpyruvyl-6-hydroxy-3-cyclohexene-1-carboxylic-acid synthase, EC 2.2.1.9
   2-Oxoglutarate + H+ + Isochorismate -> 2-Succinyl-5-enolpyruvyl-6-hydroxy-3-cyclohexene-1-carboxylate + CO2  (cytosol)
   Genes: 742726.3.1370.peg

11. O-succinylbenzoate-CoA synthase, EC 4.2.1.-
   2-Succinyl-6-hydroxy-2,4-cyclohexadiene-1-carboxylate -> H2O + o-Succinylbenzoate  (cytosol)
   Genes: 742726.3.1372.peg

12. o-succinylbenzoate-CoA ligase, EC 6.2.1.26
   ATP + CoA + o-Succinylbenzoate -> AMP + Diphosphate + O-Succinylbenzoyl-CoA  (cytosol)
   Genes: 742726.3.1373.peg

13. naphthoate synthase, EC 4.1.3.36
   O-Succinylbenzoyl-CoA -> CoA + 1,4-Dihydroxy-2-naphthoate  (cytosol)
   Genes: 742726.3.1371.peg

14. 1,4-dihydroxy-2-naphthoate octaprenyltransferase (EC 2.5.1.74)
   1,4-Dihydroxy-2-naphthoate + Phytyl diphosphate <-> CO2 + Demethylphylloquinone + H+ + Diphosphate  (cytosol)
   Genes: g.27473.CDS.1254

15. 1,4-dihydroxy-2-naphthoate octaprenyltransferase
   1,4-Dihydroxy-2-naphthoate + all-trans-Octaprenyl diphosphate -> 2-Demethylmenaquinone 8 + CO2 + H+ + Diphosphate  (cytosol)
   Genes: 742726.3.1042.peg

16. 1,4-dihydroxy-2-naphthoate octaprenyltransferase, EC 2.5.1.74
   1,4-Dihydroxy-2-naphthoate + H+ + all-trans-Octaprenyl diphosphate -> 2-Demethylmenaquinol 8 + CO2 + Diphosphate  (cytosol)
   Genes: g.27473.CDS.1254

Subsystem: Ubiquinone and other terpenoid-quinone biosynthesis